Terpenoid backbone biosynthesis in Enterococcus faecium UAA949
Subsystem of AGORA2 Enterococcus faecium UAA949, a genome-scale metabolic model of Enterococcus faecium UAA949, version 2.01. It holds 12 reactions and 5 genes.

1. 1-deoxy-D-xylulose 5-phosphate synthase (DXPS), EC 4.1.3.37
   Glyceraldehyde 3-phosphate + H+ + Pyruvate → CO2 + 1-deoxy-D-xylulose 5-phosphate  (cytosol)
   Genes: 1158644.3.1807.peg

2. 1-deoxy-D-xylulose reductoisomerase (DXPRIi), EC 1.1.1.267
   1-deoxy-D-xylulose 5-phosphate + H+ + NADPH → 2-C-methyl-D-erythritol 4-phosphate + NADP+  (cytosol)

3. 2-C-methyl-D-erythritol 4-phosphate cytidylyltransferase (MEPCT), EC 2.7.7.60
   2-C-methyl-D-erythritol 4-phosphate + CTP + H+ → 4-(cytidine 5-diphospho)-2-C-methyl-D-erythritol + Diphosphate  (cytosol)
   Genes: UK9_RS16245

4. 4-(cytidine 5-diphospho)-2-C-methyl-D-erythritol kinase (CDPMEK), EC 2.7.1.148
   4-(cytidine 5-diphospho)-2-C-methyl-D-erythritol + ATP → 2-phospho-4-(cytidine 5-diphospho)-2-C-methyl-D-erythritol + ADP + H+  (cytosol)
   Genes: UK9_RS17070

5. 2-C-methyl-D-erythritol 2,4-cyclodiphosphate synthase (MECDPS), EC 4.6.1.12
   2-phospho-4-(cytidine 5-diphospho)-2-C-methyl-D-erythritol → 2-C-methyl-D-erythritol 2,4-cyclodiphosphate + CMP  (cytosol)

6. 2C-methyl-D-erythritol 2,4 cyclodiphosphate dehydratase (MECDPDH2), EC 1.17.7.1
   2-C-methyl-D-erythritol 2,4-cyclodiphosphate + NADH → 1-hydroxy-2-methyl-2-(E)-butenyl 4-diphosphate + H2O + NAD+  (cytosol)

7. 1-hydroxy-2-methyl-2-(E)-butenyl 4-diphosphate reductase (dmpp) (DMPPS), EC 1.17.1.2
   1-hydroxy-2-methyl-2-(E)-butenyl 4-diphosphate + H+ + NADH → Dimethylallyl diphosphate + H2O + NAD+  (cytosol)

8. geranylgeranyltranstransferase (GGTT), EC 2.5.1.81
   2-trans,6-trans,10-trans-geranylgeranyl diphosphate(3-) + Isopentenyl diphosphate → all-trans-Pentaprenyl diphosphate + Diphosphate  (cytosol)
   Genes: UK9_RS13095 or UK9_RS13090

9. trans-pentaprenyltranstransferase (PPTT), EC 2.5.1.90
   Isopentenyl diphosphate + all-trans-Pentaprenyl diphosphate → all-trans-Hexaprenyl diphosphate + Diphosphate  (cytosol)
   Genes: UK9_RS13095 or UK9_RS13090

10. trans-hexaprenyltranstransferase (HEXTT), EC 2.5.1.30
   all-trans-Hexaprenyl diphosphate + Isopentenyl diphosphate → all-trans-Heptaprenyl diphosphate + Diphosphate  (cytosol)
   Genes: UK9_RS13090 and UK9_RS13095

11. all-trans-Heptaprenyltransferase (HETT), EC 2.5.1.90
   all-trans-Heptaprenyl diphosphate + Isopentenyl diphosphate → all-trans-Octaprenyl diphosphate + Diphosphate  (cytosol)

12. prenyl transferase (PREN), EC 2.5.1.30
   Farnesyl diphosphate + 4 Isopentenyl diphosphate → all-trans-Heptaprenyl diphosphate + 4 Diphosphate  (cytosol)